Path2Models BMID000000141788: Phenylalanine metabolism
Organism: Mycoplasma agalactiae
2 reactions and 3 genes.
The model assigns no subsystems; reactions are grouped by the KEGG pathway of their KEGG reaction, so a group may be only a fragment of its pathway. Arrows are two-way because the pipeline did not curate directions.

1. Phenylethylalcohol:NAD+ oxidoreductase (MNXR15084_i), EC 1.1.1.1, 1.1.1.90
   H(+) + NADH(2-) + phenylacetaldehyde ⇌ 2-phenylethanol + NAD(+)  (intracellular)
   Genes: MetaCyc_GC0J_288_MONOMER or MetaCyc_GC0J_451_MONOMER or MetaCyc_GC0J_456_MONOMER
   KEGG R02611

2. acetaldehyde:NAD+ oxidoreductase (CoA-acetylating) (MNXR353_i), EC 1.2.1.10
   H(+) + NADH(2-) + acetyl-CoA(4-) ⇌ CoA + acetaldehyde + NAD(+)  (intracellular)
   KEGG R00228

Genes: MetaCyc_GC0J_288_MONOMER, MetaCyc_GC0J_451_MONOMER, MetaCyc_GC0J_456_MONOMER